6-hydroxymethyl-dihydropterin diphosphate biosynthesis I in an organism or community that the file does not name
Subsystem of MGYG000311580.gff (ParkinsonLab/ChickenGIT_modeling), a genome-scale metabolic model of an organism or community that the file does not name. It holds 5 reactions and 1 gene.

1. GTP 7,8-8,9-dihydrolase (rxn00299_c0), EC 3.5.4.16
   H2O + GTP → 2 H+ + Formate + 7,8-Dihydroneopterin 3'-triphosphate  (cytosol)
   Genes: MGYG000311580_10_28901_29404

2. formamidopyrimidine nucleoside triphosphate amidohydrolase (rxn03419_c0), EC 3.5.4.16
   H2O + Formamidopyrimidine nucleoside triphosphate ⇌ H+ + Formate + 2,5-Diaminopyrimidine nucleoside triphosphate  (cytosol)
   Genes: MGYG000311580_10_28901_29404

3. 2,5-Diaminopyrimidine nucleoside triphosphate mutase (rxn03421_c0), EC 3.5.4.16
   2,5-Diaminopyrimidine nucleoside triphosphate ⇌ 2,5-Diamino-6-(5'-triphosphoryl-3',4'-trihydroxy-2'-oxopentyl)- amino-4-oxopyrimidine  (cytosol)
   Genes: MGYG000311580_10_28901_29404

4. 2-Amino-4-hydroxy-6-(erythro-1,2,3-trihydroxypropyl) dihydropteridine triphosphate hydrolase (rxn03174_c0), EC 3.5.4.16
   2,5-Diamino-6-(5'-triphosphoryl-3',4'-trihydroxy-2'-oxopentyl)- amino-4-oxopyrimidine → H2O + 7,8-Dihydroneopterin 3'-triphosphate  (cytosol)
   Genes: MGYG000311580_10_28901_29404

5. GTP 8,9-hydrolase (rxn00302_c0), EC 3.5.4.16
   H2O + GTP → H+ + Formamidopyrimidine nucleoside triphosphate  (cytosol)
   Genes: MGYG000311580_10_28901_29404